Pelethosoma_merdigallinarum_corn_gapFilled_adapted (ParkinsonLab/Chicken_microbiome), a genome-scale metabolic model of an organism or community that the file does not name: subsystems with one or two reactions (part 1 of 2)
The model file names no subsystems; reactions are grouped by the subsystem or pathway that their identifiers have in BiGG, VMH, KEGG or MetaCyc, so a group may be only a fragment of its pathway.

(aminomethyl)phosphonate degradation
- H2O + PPi → 2 Phosphate + H+ in the cytosol. diphosphate phosphohydrolase (EC 3.6.1.1), encoded by k141_345_4480_3770.
- H2O + Triphosphate → PPi + Phosphate + H+ in the cytosol. Triphosphate phosphohydrolase (EC 3.6.1.1), encoded by k141_345_4480_3770.

glyphosate degradation III
- H2O + PPi → 2 Phosphate + H+ in the cytosol. diphosphate phosphohydrolase (EC 3.6.1.1), encoded by k141_345_4480_3770.
- H2O + Triphosphate → PPi + Phosphate + H+ in the cytosol. Triphosphate phosphohydrolase (EC 3.6.1.1), encoded by k141_345_4480_3770.

PWY2B4Q-9
- H2O + ATP → Phosphate + H+ + ADP in the cytosol. ATP phosphohydrolase (protein-secreting) (EC 7.5.2.1, 3.6.3.19), encoded by (k141_180_2640_1063 or k141_220_18_1139 or k141_306_10103_10984 or k141_307_3452_2034 or k141_344_2468_1743 or k141_383_2978_978) and k141_310_4205_5260.

arsenate detoxification III (mycothiol)
- H2O + ATP → Phosphate + H+ + ADP in the cytosol. ATP phosphohydrolase (protein-secreting) (EC 7.5.2.1, 3.6.3.19), encoded by (k141_180_2640_1063 or k141_220_18_1139 or k141_306_10103_10984 or k141_307_3452_2034 or k141_344_2468_1743 or k141_383_2978_978) and k141_310_4205_5260.
- H2O [cytosol] + ATP [cytosol] + fe3 [extracellular space] → Phosphate [cytosol] + H+ [cytosol] + ADP [cytosol] + fe3 [cytosol]. ATP phosphohydrolase (ferric-ion-transporting) (EC 3.6.3.30, 7.2.2.e), encoded by (k141_220_18_1139 and k141_310_4205_5260) or k141_234_9399_11552.

pyrimidine deoxyribonucleotides de novo biosynthesis III
- H2O + ATP → Phosphate + H+ + ADP in the cytosol. ATP phosphohydrolase (protein-secreting) (EC 7.5.2.1, 3.6.3.19), encoded by (k141_180_2640_1063 or k141_220_18_1139 or k141_306_10103_10984 or k141_307_3452_2034 or k141_344_2468_1743 or k141_383_2978_978) and k141_310_4205_5260.

oleandomycin activation/inactivation
- H2O + ATP → Phosphate + H+ + ADP in the cytosol. ATP phosphohydrolase (protein-secreting) (EC 7.5.2.1, 3.6.3.19), encoded by (k141_180_2640_1063 or k141_220_18_1139 or k141_306_10103_10984 or k141_307_3452_2034 or k141_344_2468_1743 or k141_383_2978_978) and k141_310_4205_5260.

UTP and CTP dephosphorylation II
- H2O + ATP → Phosphate + H+ + ADP in the cytosol. ATP phosphohydrolase (protein-secreting) (EC 7.5.2.1, 3.6.3.19), encoded by (k141_180_2640_1063 or k141_220_18_1139 or k141_306_10103_10984 or k141_307_3452_2034 or k141_344_2468_1743 or k141_383_2978_978) and k141_310_4205_5260.

UTP and CTP dephosphorylation I
- H2O + ATP → Phosphate + H+ + ADP in the cytosol. ATP phosphohydrolase (protein-secreting) (EC 7.5.2.1, 3.6.3.19), encoded by (k141_180_2640_1063 or k141_220_18_1139 or k141_306_10103_10984 or k141_307_3452_2034 or k141_344_2468_1743 or k141_383_2978_978) and k141_310_4205_5260.

poly(ribitol phosphate) wall teichoic acid biosynthesis II (S. aureus)
- H2O + ATP → Phosphate + H+ + ADP in the cytosol. ATP phosphohydrolase (protein-secreting) (EC 7.5.2.1, 3.6.3.19), encoded by (k141_180_2640_1063 or k141_220_18_1139 or k141_306_10103_10984 or k141_307_3452_2034 or k141_344_2468_1743 or k141_383_2978_978) and k141_310_4205_5260.
- UDP-N-acetylglucosamine + Undecaprenylphosphate ⇌ UMP + Undecaprenyl diphospho N-acetyl-glucosamine in the cytosol. UDP-N-acetyl-D-glucosamine:undecaprenyl-phosphate N-acetyl-D-glucosamine phosphotransferase (EC 2.7.8.33), encoded by k141_264_2770_1922.

poly(3-O-beta-D-glucopyranosyl-N-acetylgalactosamine 1-phosphate) wall teichoic acid biosynthesis
- H2O + ATP → Phosphate + H+ + ADP in the cytosol. ATP phosphohydrolase (protein-secreting) (EC 7.5.2.1, 3.6.3.19), encoded by (k141_180_2640_1063 or k141_220_18_1139 or k141_306_10103_10984 or k141_307_3452_2034 or k141_344_2468_1743 or k141_383_2978_978) and k141_310_4205_5260.
- UDP-N-acetylglucosamine + Undecaprenylphosphate ⇌ UMP + Undecaprenyl diphospho N-acetyl-glucosamine in the cytosol. UDP-N-acetyl-D-glucosamine:undecaprenyl-phosphate N-acetyl-D-glucosamine phosphotransferase (EC 2.7.8.33), encoded by k141_264_2770_1922.

ATP biosynthesis
- H2O + ATP → Phosphate + H+ + ADP in the cytosol. ATP phosphohydrolase (protein-secreting) (EC 7.5.2.1, 3.6.3.19), encoded by (k141_180_2640_1063 or k141_220_18_1139 or k141_306_10103_10984 or k141_307_3452_2034 or k141_344_2468_1743 or k141_383_2978_978) and k141_310_4205_5260.

arsenate detoxification II
- H2O + ATP → Phosphate + H+ + ADP in the cytosol. ATP phosphohydrolase (protein-secreting) (EC 7.5.2.1, 3.6.3.19), encoded by (k141_180_2640_1063 or k141_220_18_1139 or k141_306_10103_10984 or k141_307_3452_2034 or k141_344_2468_1743 or k141_383_2978_978) and k141_310_4205_5260.
- H2O [cytosol] + ATP [cytosol] + fe3 [extracellular space] → Phosphate [cytosol] + H+ [cytosol] + ADP [cytosol] + fe3 [cytosol]. ATP phosphohydrolase (ferric-ion-transporting) (EC 3.6.3.30, 7.2.2.e), encoded by (k141_220_18_1139 and k141_310_4205_5260) or k141_234_9399_11552.

roxarsone degradation I
- H2O + ATP → Phosphate + H+ + ADP in the cytosol. ATP phosphohydrolase (protein-secreting) (EC 7.5.2.1, 3.6.3.19), encoded by (k141_180_2640_1063 or k141_220_18_1139 or k141_306_10103_10984 or k141_307_3452_2034 or k141_344_2468_1743 or k141_383_2978_978) and k141_310_4205_5260.
- H2O [cytosol] + ATP [cytosol] + fe3 [extracellular space] → Phosphate [cytosol] + H+ [cytosol] + ADP [cytosol] + fe3 [cytosol]. ATP phosphohydrolase (ferric-ion-transporting) (EC 3.6.3.30, 7.2.2.e), encoded by (k141_220_18_1139 and k141_310_4205_5260) or k141_234_9399_11552.

PWY-8421
- H2O + ATP → Phosphate + H+ + ADP in the cytosol. ATP phosphohydrolase (protein-secreting) (EC 7.5.2.1, 3.6.3.19), encoded by (k141_180_2640_1063 or k141_220_18_1139 or k141_306_10103_10984 or k141_307_3452_2034 or k141_344_2468_1743 or k141_383_2978_978) and k141_310_4205_5260.

PWY-8422
- H2O + ATP → Phosphate + H+ + ADP in the cytosol. ATP phosphohydrolase (protein-secreting) (EC 7.5.2.1, 3.6.3.19), encoded by (k141_180_2640_1063 or k141_220_18_1139 or k141_306_10103_10984 or k141_307_3452_2034 or k141_344_2468_1743 or k141_383_2978_978) and k141_310_4205_5260.

PWY-8423
- H2O + ATP → Phosphate + H+ + ADP in the cytosol. ATP phosphohydrolase (protein-secreting) (EC 7.5.2.1, 3.6.3.19), encoded by (k141_180_2640_1063 or k141_220_18_1139 or k141_306_10103_10984 or k141_307_3452_2034 or k141_344_2468_1743 or k141_383_2978_978) and k141_310_4205_5260.

poly(glycerol phosphate) wall teichoic acid biosynthesis
- H2O + ATP → Phosphate + H+ + ADP in the cytosol. ATP phosphohydrolase (protein-secreting) (EC 7.5.2.1, 3.6.3.19), encoded by (k141_180_2640_1063 or k141_220_18_1139 or k141_306_10103_10984 or k141_307_3452_2034 or k141_344_2468_1743 or k141_383_2978_978) and k141_310_4205_5260.
- UDP-N-acetylglucosamine + Undecaprenylphosphate ⇌ UMP + Undecaprenyl diphospho N-acetyl-glucosamine in the cytosol. UDP-N-acetyl-D-glucosamine:undecaprenyl-phosphate N-acetyl-D-glucosamine phosphotransferase (EC 2.7.8.33), encoded by k141_264_2770_1922.

PI-ABC-TRANS
- H2O + ATP → Phosphate + H+ + ADP in the cytosol. ATP phosphohydrolase (protein-secreting) (EC 7.5.2.1, 3.6.3.19), encoded by (k141_180_2640_1063 or k141_220_18_1139 or k141_306_10103_10984 or k141_307_3452_2034 or k141_344_2468_1743 or k141_383_2978_978) and k141_310_4205_5260.
- H2O [cytosol] + ATP [cytosol] + Phosphate [extracellular space] → 2 Phosphate [cytosol] + H+ [cytosol] + ADP [cytosol]. phosphate-transporting ATPase (EC 3.6.3.27, 3.A.1.7.-, 7.3.2.1), encoded by k141_180_2640_1063 or k141_220_18_1139 or k141_306_10103_10984 or k141_307_3452_2034 or k141_310_4205_5260 or k141_67_1043_39.

NA-F0F1ATPSYN
- H2O + ATP → Phosphate + H+ + ADP in the cytosol. ATP phosphohydrolase (protein-secreting) (EC 7.5.2.1, 3.6.3.19), encoded by (k141_180_2640_1063 or k141_220_18_1139 or k141_306_10103_10984 or k141_307_3452_2034 or k141_344_2468_1743 or k141_383_2978_978) and k141_310_4205_5260.

SO4ASSIM-PWY2
- H2O + Adenosine 3-5-bisphosphate → Phosphate + AMP in the cytosol. Adenosine 3',5'-bisphosphate 3'-phosphohydrolase (EC 3.1.3.7), encoded by k141_373_4394_5275.
- H2O + 3-phosphoadenylylsulfate → Phosphate + APS in the cytosol. 3'-Phospho-5'-adenylyl sulfate 3'-phosphohydrolase (EC 3.1.3.7), encoded by k141_373_4394_5275.

pyruvate fermentation to ethanol I
- Pyruvate + CoA → Acetyl-CoA + Formate in the cytosol. Acetyl-CoA:formate C-acetyltransferase (EC 2.3.1.54), encoded by k141_239_280_2487.
- CoA + 2-Oxobutyrate → Formate + Propionyl-CoA in the cytosol. propanoyl-CoA:formate C-propanoyltransferase (EC 2.3.1.54), encoded by k141_239_280_2487.

oxalate degradation IV
- 2 H+ + O2 + Oxalate → 2 CO2 + H2O2 in the cytosol. oxalate:oxygen oxidoreductase (EC 1.2.3.4), encoded by k141_308_18116_19666.

type I lipoteichoic acid biosynthesis (S. aureus)
- UTP + Glucose-1-phosphate ⇌ PPi + UDP-glucose in the cytosol. UTP:alpha-D-glucose-1-phosphate uridylyltransferase (EC 2.7.7.64, 2.7.7.9), encoded by k141_273_10407_11189.

acetylene degradation
- ATP + Acetate ⇌ ADP + Acetylphosphate in the cytosol. ATP:acetate phosphotransferase (EC 2.7.2.1), encoded by k141_373_3092_4252.

L-lysine fermentation to acetate and butanoate
- ATP + Acetate ⇌ ADP + Acetylphosphate in the cytosol. ATP:acetate phosphotransferase (EC 2.7.2.1), encoded by k141_373_3092_4252.

purine nucleobases degradation I (anaerobic)
- ATP + Acetate ⇌ ADP + Acetylphosphate in the cytosol. ATP:acetate phosphotransferase (EC 2.7.2.1), encoded by k141_373_3092_4252.
- Phosphate + H+ + Glycine + trdrd → H2O + NH3 + Acetylphosphate + trdox in the cytosol. acetyl-phosphate ammonia:thioredoxin disulfide oxidoreductase(glycine-forming) (EC 1.21.4.2), no gene assigned.

gallate degradation III (anaerobic)
- ATP + Acetate ⇌ ADP + Acetylphosphate in the cytosol. ATP:acetate phosphotransferase (EC 2.7.2.1), encoded by k141_373_3092_4252.

acetate and ATP formation from acetyl-CoA I
- ATP + Acetate ⇌ ADP + Acetylphosphate in the cytosol. ATP:acetate phosphotransferase (EC 2.7.2.1), encoded by k141_373_3092_4252.

ethanolamine utilization
- ATP + Acetate ⇌ ADP + Acetylphosphate in the cytosol. ATP:acetate phosphotransferase (EC 2.7.2.1), encoded by k141_373_3092_4252.

pyruvate fermentation to acetate II
- ATP + Acetate ⇌ ADP + Acetylphosphate in the cytosol. ATP:acetate phosphotransferase (EC 2.7.2.1), encoded by k141_373_3092_4252.

purine nucleobases degradation II (anaerobic)
- ATP + Acetate ⇌ ADP + Acetylphosphate in the cytosol. ATP:acetate phosphotransferase (EC 2.7.2.1), encoded by k141_373_3092_4252.
- H+ + CO2 + Acetyl-CoA + 2 Reducedferredoxin ⇌ Pyruvate + CoA + 2 Oxidizedferredoxin in the cytosol. pyruvate ferredoxin oxidoreductase (EC 1.2.7.1), encoded by k141_122_7110_3727.

glycine degradation (Stickland reaction)
- ATP + Acetate ⇌ ADP + Acetylphosphate in the cytosol. ATP:acetate phosphotransferase (EC 2.7.2.1), encoded by k141_373_3092_4252.

lactate fermentation to acetate, CO2 and hydrogen (Desulfovibrionales)
- ATP + Acetate ⇌ ADP + Acetylphosphate in the cytosol. ATP:acetate phosphotransferase (EC 2.7.2.1), encoded by k141_373_3092_4252.
- H+ + CO2 + Acetyl-CoA + 2 Reducedferredoxin ⇌ Pyruvate + CoA + 2 Oxidizedferredoxin in the cytosol. pyruvate ferredoxin oxidoreductase (EC 1.2.7.1), encoded by k141_122_7110_3727.

guanosine ribonucleotides de novo biosynthesis
- H+ + ATP + GMP ⇌ ADP + GDP in the cytosol. ATP:GMP phosphotransferase (EC 2.7.4.8), encoded by k141_371_5195_5779.
- H+ + ATP + dGMP ⇌ ADP + dGDP in the cytosol. ATP:(d)GMP phosphotransferase (EC 2.7.4.8), encoded by k141_371_5195_5779.

glycine biosynthesis III
- L-Alanine + Glyoxalate → Pyruvate + Glycine in the cytosol. L-Alanine:glyoxylate aminotransferase (EC 2.6.1.44), encoded by k141_90_1580_2677.

UDP-N-acetyl-D-galactosamine biosynthesis I
- UDP-N-acetylglucosamine ⇌ UDP-N-acetyl-D-galactosamine in the cytosol. UDP-N-acetyl-D-glucosamine 4-epimerase (EC 5.1.3.7), encoded by k141_371_9435_10427.

teichuronic acid biosynthesis (B. subtilis 168)
- UDP-N-acetylglucosamine ⇌ UDP-N-acetyl-D-galactosamine in the cytosol. UDP-N-acetyl-D-glucosamine 4-epimerase (EC 5.1.3.7), encoded by k141_371_9435_10427.

L-ornithine degradation II (Stickland reaction)
- H2O + L-Arginine → NH3 + Citrulline in the cytosol. L-Arginine iminohydrolase (EC 3.5.3.6), encoded by k141_383_13635_12406.
- Carbamoylphosphate + Ornithine ⇌ Phosphate + H+ + Citrulline in the cytosol. Carbamoyl-phosphate:L-ornithine carbamoyltransferase (EC 2.1.3.3), encoded by k141_310_8044_8961 and k141_383_12398_11415.

PWY-8187
- H2O + L-Arginine → NH3 + Citrulline in the cytosol. L-Arginine iminohydrolase (EC 3.5.3.6), encoded by k141_383_13635_12406.
- Carbamoylphosphate + Ornithine ⇌ Phosphate + H+ + Citrulline in the cytosol. Carbamoyl-phosphate:L-ornithine carbamoyltransferase (EC 2.1.3.3), encoded by k141_310_8044_8961 and k141_383_12398_11415.

Dummy subsystem
- H2O + L-Arginine → NH3 + Citrulline in the cytosol. L-Arginine iminohydrolase (EC 3.5.3.6), encoded by k141_383_13635_12406.

peptidoglycan recycling I
- Phosphoenolpyruvate + UDP-N-acetylglucosamine → Phosphate + UDP-N-acetylglucosamine enolpyruvate in the cytosol. Phosphoenolpyruvate:UDP-N-acetyl-D-glucosamine 1-carboxyvinyl-transferase (EC 2.5.1.7), encoded by k141_185_8362_7124.
- D-Glucosamine1-phosphate ⇌ D-Glucosamine phosphate in the cytosol. D-Glucosamine 1-phosphate 1,6-phosphomutase (EC 5.4.2.10), encoded by k141_358_7396_6041.

pyruvate fermentation to lactate
- NAD + L-Lactate ⇌ H+ + Pyruvate + NADH in the cytosol. (S)-Lactate:NAD+ oxidoreductase (EC 1.1.1.27), encoded by k141_69_2042_1161.
- NAD + 3-Mercaptolactate ⇌ H+ + NADH + Mercaptopyruvate in the cytosol. 3-Mercaptolactate:NAD+ oxidoreductase (EC 1.1.1.27), encoded by k141_69_2042_1161.

PWY-8086-GS
- NAD + L-Lactate ⇌ H+ + Pyruvate + NADH in the cytosol. (S)-Lactate:NAD+ oxidoreductase (EC 1.1.1.27), encoded by k141_69_2042_1161.
- NAD + 3-Mercaptolactate ⇌ H+ + NADH + Mercaptopyruvate in the cytosol. 3-Mercaptolactate:NAD+ oxidoreductase (EC 1.1.1.27), encoded by k141_69_2042_1161.

reductive acetyl coenzyme A pathway I (homoacetogenic bacteria)
- ATP + Formate + Tetrahydrofolate → Phosphate + ADP + 10-Formyltetrahydrofolate in the cytosol. Formate:tetrahydrofolate ligase (ADP-forming) (EC 6.3.4.3), encoded by k141_366_1418_3070.

formate assimilation into 5,10-methylenetetrahydrofolate
- ATP + Formate + Tetrahydrofolate → Phosphate + ADP + 10-Formyltetrahydrofolate in the cytosol. Formate:tetrahydrofolate ligase (ADP-forming) (EC 6.3.4.3), encoded by k141_366_1418_3070.

folate polyglutamylation
- ATP + Formate + Tetrahydrofolate → Phosphate + ADP + 10-Formyltetrahydrofolate in the cytosol. Formate:tetrahydrofolate ligase (ADP-forming) (EC 6.3.4.3), encoded by k141_366_1418_3070.

folate transformations I
- ATP + Formate + Tetrahydrofolate → Phosphate + ADP + 10-Formyltetrahydrofolate in the cytosol. Formate:tetrahydrofolate ligase (ADP-forming) (EC 6.3.4.3), encoded by k141_366_1418_3070.

LWP-GS
- ATP + Formate + Tetrahydrofolate → Phosphate + ADP + 10-Formyltetrahydrofolate in the cytosol. Formate:tetrahydrofolate ligase (ADP-forming) (EC 6.3.4.3), encoded by k141_366_1418_3070.

2'-deoxy-alpha-D-ribose 1-phosphate degradation
- Ribose 1-phosphate ⇌ ribose-5-phosphate in the cytosol. D-Ribose 1,5-phosphomutase (EC 5.4.2.2, 2.7.5.1), encoded by k141_358_7366_6029.
- Ribose 1-phosphate ⇌ alpha-D-Ribose 5-phosphate in the cytosol. D-Ribose 1,5-phosphomutase (EC 5.4.2.2, 2.7.5.1), encoded by k141_358_7366_6029.

pyrimidine ribonucleosides salvage II
- H2O + Uridine ⇌ Uracil + D-Ribose in the cytosol. Uridine ribohydrolase (EC 3.2.2.3), encoded by k141_308_18116_19666.
- H2O + Uridine ⇌ Uracil + beta-D-Ribofuranose in the cytosol. Uridine ribohydrolase (EC 3.2.2.3), encoded by k141_308_18116_19666.

pyrimidine ribonucleosides salvage III
- H2O + Uridine ⇌ Uracil + D-Ribose in the cytosol. Uridine ribohydrolase (EC 3.2.2.3), encoded by k141_308_18116_19666.
- H2O + Uridine ⇌ Uracil + beta-D-Ribofuranose in the cytosol. Uridine ribohydrolase (EC 3.2.2.3), encoded by k141_308_18116_19666.

L-arginine degradation IV (arginine decarboxylase/agmatine deiminase pathway)
- H2O + Agmatine → NH3 + N-Carbamoylputrescine in the cytosol. Agmatine iminohydrolase (EC 3.5.3.12), encoded by k141_310_10423_11514.
- H2O + 2 H+ + N-Carbamoylputrescine → CO2 + NH3 + Putrescine in the cytosol. N-Carbamoylputrescine amidohydrolase (EC 3.5.1.53), encoded by k141_310_10423_11514.

putrescine biosynthesis II
- H2O + Agmatine → NH3 + N-Carbamoylputrescine in the cytosol. Agmatine iminohydrolase (EC 3.5.3.12), encoded by k141_310_10423_11514.
- H2O + 2 H+ + N-Carbamoylputrescine → CO2 + NH3 + Putrescine in the cytosol. N-Carbamoylputrescine amidohydrolase (EC 3.5.1.53), encoded by k141_310_10423_11514.

L-arginine biosynthesis II (acetyl cycle)
- Carbamoylphosphate + Ornithine ⇌ Phosphate + H+ + Citrulline in the cytosol. Carbamoyl-phosphate:L-ornithine carbamoyltransferase (EC 2.1.3.3), encoded by k141_310_8044_8961 and k141_383_12398_11415.

L-citrulline degradation
- Carbamoylphosphate + Ornithine ⇌ Phosphate + H+ + Citrulline in the cytosol. Carbamoyl-phosphate:L-ornithine carbamoyltransferase (EC 2.1.3.3), encoded by k141_310_8044_8961 and k141_383_12398_11415.

urea cycle
- Carbamoylphosphate + Ornithine ⇌ Phosphate + H+ + Citrulline in the cytosol. Carbamoyl-phosphate:L-ornithine carbamoyltransferase (EC 2.1.3.3), encoded by k141_310_8044_8961 and k141_383_12398_11415.

L-arginine biosynthesis IV (archaebacteria)
- Carbamoylphosphate + Ornithine ⇌ Phosphate + H+ + Citrulline in the cytosol. Carbamoyl-phosphate:L-ornithine carbamoyltransferase (EC 2.1.3.3), encoded by k141_310_8044_8961 and k141_383_12398_11415.

UDP-beta-L-arabinose biosynthesis I (from UDP-alpha-D-xylose)
- UDP-L-arabinose ⇌ UDP-xylose in the cytosol. UDP-L-arabinose 4-epimerase (EC 5.1.3.5), encoded by k141_371_9435_10427.

photorespiration II
- 2-Phospho-D-glycerate ⇌ 3-Phosphoglycerate in the cytosol. 2-Phospho-D-glycerate 2,3-phosphomutase (EC 5.4.2.11, 3.1.3.13), encoded by k141_379_1118_1798.

myo-inositol degradation I
- DKHP ⇌ Glycerone-phosphate + 3-Oxopropanoate in the cytosol. 2-Deoxy-5-keto-D-gluconic acid 6-phosphate Dihydroxyacetone phosphate-lyase (EC 4.1.2.29), encoded by k141_185_9260_8415.

GDP-mannose biosynthesis
- D-mannose-6-phosphate ⇌ D-Mannose1-phosphate in the cytosol. D-Mannose 6-phosphate 1,6-phosphomutase (EC 5.4.2.8, 2.7.5.7), encoded by k141_358_7366_6029.

beta-(1,4)-mannan degradation
- D-mannose-6-phosphate ⇌ D-Mannose1-phosphate in the cytosol. D-Mannose 6-phosphate 1,6-phosphomutase (EC 5.4.2.8, 2.7.5.7), encoded by k141_358_7366_6029.

beta-1,4-D-mannosyl-N-acetyl-D-glucosamine degradation
- D-mannose-6-phosphate ⇌ D-Mannose1-phosphate in the cytosol. D-Mannose 6-phosphate 1,6-phosphomutase (EC 5.4.2.8, 2.7.5.7), encoded by k141_358_7366_6029.

pyridoxal 5'-phosphate biosynthesis I
- H2O + NAD + D-Erythrose4-phosphate ⇌ 2 H+ + NADH + 4-Phosphoerythronate in the cytosol. D-erythrose 4-phosphate:NAD+ oxidoreductase (EC 1.2.1.72), encoded by k141_67_1040_48.

pyrimidine ribonucleosides degradation
- Phosphate + Uridine ⇌ Ribose 1-phosphate + Uracil in the cytosol. Uridine:phosphate alpha-D-ribosyltransferase (EC 2.4.2.2, 2.4.2.3), encoded by k141_383_5959_4775.
- Ribose 1-phosphate + 5-FU ⇌ Phosphate + 5-Fluorouridine in the cytosol. 5-fluorouridine:phosphate alpha-D-ribosyltransferase (EC 2.4.2.2, 2.4.2.3), encoded by k141_383_5959_4775.

purine deoxyribonucleosides salvage
- H+ + ATP + dGMP ⇌ ADP + dGDP in the cytosol. ATP:(d)GMP phosphotransferase (EC 2.7.4.8), encoded by k141_371_5195_5779.

N10-formyl-tetrahydrofolate biosynthesis
- 5-10-Methylenetetrahydrofolate + dUMP → dTMP + Dihydrofolate in the cytosol. 5,10-Methylenetetrahydrofolate:dUMP C-methyltransferase (EC 2.1.1.45), encoded by k141_308_12719_13615.
- 5-10-Methylenetetrahydrofolate + dUMP + FMNH2 ⇌ H+ + Tetrahydrofolate + dTMP + FMN in the cytosol. TMDSf (EC 2.1.1.45), encoded by k141_308_12719_13615.

pyrimidine deoxyribonucleosides salvage
- 5-10-Methylenetetrahydrofolate + dUMP → dTMP + Dihydrofolate in the cytosol. 5,10-Methylenetetrahydrofolate:dUMP C-methyltransferase (EC 2.1.1.45), encoded by k141_308_12719_13615.
- 5-10-Methylenetetrahydrofolate + dUMP + FMNH2 ⇌ H+ + Tetrahydrofolate + dTMP + FMN in the cytosol. TMDSf (EC 2.1.1.45), encoded by k141_308_12719_13615.

pyruvate fermentation to (S)-acetoin
- NAD + ACTN ⇌ H+ + NADH + DTYL in the cytosol. Acetoin:NAD+ oxidoreductase (EC 1.1.1.304), encoded by k141_387_4578_5360.

L-threonine degradation I
- H+ + ATP + Isobutyrate ⇌ ADP + 2-Methylpropionyl phosphate in the cytosol. ATP:branched-chain-fatty-acid 1-phosphotransferase (EC 2.7.2.7, 2.7.2.1, 2.7.2.15, 2.7.2.14), encoded by k141_373_3095_4270.

(S)-propane-1,2-diol degradation
- H+ + ATP + Isobutyrate ⇌ ADP + 2-Methylpropionyl phosphate in the cytosol. ATP:branched-chain-fatty-acid 1-phosphotransferase (EC 2.7.2.7, 2.7.2.1, 2.7.2.15, 2.7.2.14), encoded by k141_373_3095_4270.

Transport, mitochondria
- L-Alanine [extracellular space] + Na+ [extracellular space] ⇌ L-Alanine [cytosol] + Na+ [cytosol]. Alanine-Sodium symporter, encoded by k141_377_1961_672.

mycobactin biosynthesis
- ACP + Malonyl-CoA → CoA + Malonyl-acyl-carrierprotein- in the cytosol. Malonyl-CoA:[acyl-carrier-protein] S-malonyltransferase (EC 2.3.1.85, 2.3.1.86), encoded by k141_293_10312_9491.

mupirocin biosynthesis
- ACP + Malonyl-CoA → CoA + Malonyl-acyl-carrierprotein- in the cytosol. Malonyl-CoA:[acyl-carrier-protein] S-malonyltransferase (EC 2.3.1.85, 2.3.1.86), encoded by k141_293_10312_9491.

bryostatin biosynthesis
- ACP + Malonyl-CoA → CoA + Malonyl-acyl-carrierprotein- in the cytosol. Malonyl-CoA:[acyl-carrier-protein] S-malonyltransferase (EC 2.3.1.85, 2.3.1.86), encoded by k141_293_10312_9491.

pederin biosynthesis
- ACP + Malonyl-CoA → CoA + Malonyl-acyl-carrierprotein- in the cytosol. Malonyl-CoA:[acyl-carrier-protein] S-malonyltransferase (EC 2.3.1.85, 2.3.1.86), encoded by k141_293_10312_9491.

PWY-8438
- ACP + Malonyl-CoA → CoA + Malonyl-acyl-carrierprotein- in the cytosol. Malonyl-CoA:[acyl-carrier-protein] S-malonyltransferase (EC 2.3.1.85, 2.3.1.86), encoded by k141_293_10312_9491.

Transport, Inner Membrane
- L-Alanine [extracellular space] + H+ [extracellular space] ⇌ H+ [cytosol] + L-Alanine [cytosol]. L-alanine transport in via proton symport, encoded by k141_377_1961_672.
- H+ [extracellular space] + Acetate [extracellular space] ⇌ H+ [cytosol] + Acetate [cytosol]. acetate reversible transport via proton symport (EC 2.A.1.13.-), no gene assigned.

Transport, chloroplast
- H2O [cytosol] + ATP [cytosol] + Na+ [cytosol] → Phosphate [cytosol] + H+ [cytosol] + ADP [cytosol] + Na+ [extracellular space]. Na(+)-transporting ATPase (EC 3.6.3.7, 7.2.2.1, 7.2.2.3), encoded by k141_310_4205_5260 or k141_331_5760_8330 or k141_362_10697_12991.

pyruvate fermentation to butanoate
- H+ + CO2 + Acetyl-CoA + 2 Reducedferredoxin ⇌ Pyruvate + CoA + 2 Oxidizedferredoxin in the cytosol. pyruvate ferredoxin oxidoreductase (EC 1.2.7.1), encoded by k141_122_7110_3727.

reductive TCA cycle I
- H+ + CO2 + Acetyl-CoA + 2 Reducedferredoxin ⇌ Pyruvate + CoA + 2 Oxidizedferredoxin in the cytosol. pyruvate ferredoxin oxidoreductase (EC 1.2.7.1), encoded by k141_122_7110_3727.

incomplete reductive TCA cycle
- H+ + CO2 + Acetyl-CoA + 2 Reducedferredoxin ⇌ Pyruvate + CoA + 2 Oxidizedferredoxin in the cytosol. pyruvate ferredoxin oxidoreductase (EC 1.2.7.1), encoded by k141_122_7110_3727.

reductive TCA cycle II
- H+ + CO2 + Acetyl-CoA + 2 Reducedferredoxin ⇌ Pyruvate + CoA + 2 Oxidizedferredoxin in the cytosol. pyruvate ferredoxin oxidoreductase (EC 1.2.7.1), encoded by k141_122_7110_3727.

pyruvate fermentation to butanol I
- H+ + CO2 + Acetyl-CoA + 2 Reducedferredoxin ⇌ Pyruvate + CoA + 2 Oxidizedferredoxin in the cytosol. pyruvate ferredoxin oxidoreductase (EC 1.2.7.1), encoded by k141_122_7110_3727.

pyruvate fermentation to ethanol III
- H+ + CO2 + Acetyl-CoA + 2 Reducedferredoxin ⇌ Pyruvate + CoA + 2 Oxidizedferredoxin in the cytosol. pyruvate ferredoxin oxidoreductase (EC 1.2.7.1), encoded by k141_122_7110_3727.

pyruvate fermentation to acetone
- H+ + CO2 + Acetyl-CoA + 2 Reducedferredoxin ⇌ Pyruvate + CoA + 2 Oxidizedferredoxin in the cytosol. pyruvate ferredoxin oxidoreductase (EC 1.2.7.1), encoded by k141_122_7110_3727.

pyruvate fermentation to hexanol (engineered)
- H+ + CO2 + Acetyl-CoA + 2 Reducedferredoxin ⇌ Pyruvate + CoA + 2 Oxidizedferredoxin in the cytosol. pyruvate ferredoxin oxidoreductase (EC 1.2.7.1), encoded by k141_122_7110_3727.

isopropanol biosynthesis (engineered)
- H+ + CO2 + Acetyl-CoA + 2 Reducedferredoxin ⇌ Pyruvate + CoA + 2 Oxidizedferredoxin in the cytosol. pyruvate ferredoxin oxidoreductase (EC 1.2.7.1), encoded by k141_122_7110_3727.

PWY-8189
- H+ + CO2 + Acetyl-CoA + 2 Reducedferredoxin ⇌ Pyruvate + CoA + 2 Oxidizedferredoxin in the cytosol. pyruvate ferredoxin oxidoreductase (EC 1.2.7.1), encoded by k141_122_7110_3727.

PWY-8275
- H+ + CO2 + Acetyl-CoA + 2 Reducedferredoxin ⇌ Pyruvate + CoA + 2 Oxidizedferredoxin in the cytosol. pyruvate ferredoxin oxidoreductase (EC 1.2.7.1), encoded by k141_122_7110_3727.

PYR-ACCOA-FROX
- H+ + CO2 + Acetyl-CoA + 2 Reducedferredoxin ⇌ Pyruvate + CoA + 2 Oxidizedferredoxin in the cytosol. pyruvate ferredoxin oxidoreductase (EC 1.2.7.1), encoded by k141_122_7110_3727.

L-selenocysteine biosynthesis I (bacteria)
- ATP + L-Serine + tRNA(Ser) ⇌ PPi + 2 H+ + AMP + L-Seryl-tRNA(Ser) in the cytosol. L-Serine:tRNA(Ser) ligase (AMP-forming) (EC 6.1.1.11), encoded by k141_235_3315_2041.